Vitamin B6 metabolism in Prevotellaceae bacterium CIM:MAG 724 (metagenomic species pangenome msp_0535)
Subsystem of Gut microbiome atlas model msp_0535, a genome-scale metabolic model of Prevotellaceae bacterium CIM:MAG 724 (metagenomic species pangenome msp_0535). It holds 7 reactions.
The model file names no subsystems; reactions are grouped by the subsystem or pathway that their identifiers have in BiGG, VMH, KEGG or MetaCyc, so a group may be only a fragment of its pathway.

reaction | equation | compartment | EC | gene rule | PMID
ATP:pyridoxal 5'-phosphotransferase | ATP + Pyridoxal -> ADP + Pyridoxal phosphate | cytosol | 2.7.1.35 | - | -
4-phospho-D-erythronate:NAD+ 2-oxidoreductase | NAD + 4-Phosphoerythronate <-> NADH + H+ + 2-Oxo-3-hydroxy-4-phosphobutanoate | cytosol | 1.1.1.290 | - | -
O-Phospho-4-hydroxy-L-threonine:2-oxoglutarate aminotransferase | 2-Oxoglutarate + 4-(Phosphonooxy)-threonine <-> L-Glutamate + 2-Oxo-3-hydroxy-4-phosphobutanoate | cytosol | 2.6.1.52 | - | -
O-Phospho-4-hydroxy-L-threonine phospho-lyase (adding water) | H2O + 4-(Phosphonooxy)-threonine -> Phosphate + H+ + 4-Hydroxy-L-threonine | cytosol | 4.2.3.1 | - | -
NAD-dependent threonine 4-phosphate dehydrogenase | NAD + 4-(Phosphonooxy)-threonine <-> NADH + H+ + 2-Amino-3-oxo-4-phosphonooxybutyrate | cytosol | 1.1.1.262 | - | -
rxn05116 | H+ + 2-Amino-3-oxo-4-phosphonooxybutyrate -> CO2 + 3-Amino-2-oxopropyl phosphate | cytosol | - | - | -
pyridoxine 5'-phosphate synthase | 1-deoxy-D-xylulose5-phosphate + 3-Amino-2-oxopropyl phosphate -> 2 H2O + Phosphate + 2 H+ + Pyridoxine phosphate | cytosol | 2.6.99.2 | - | -